naringenin biosynthesis (engineered) in Flavonifractor plautii
Subsystem of YL31 (AGStecher/OMM12-Resource), a genome-scale metabolic model of Flavonifractor plautii. It holds 7 reactions and 1 gene.

1. flavanone lyase (decyclizing), EC 5.5.1.6
   Isosalipurpol -> Naringenin  (cytosol)
   Genes: QQR06594_1

2. Flavanone lyase (decyclizing), EC 5.5.1.6
   2'-Hydroxychalcone -> Flavanone  (cytosol)
   Genes: QQR06594_1

3. flavanone lyase (decyclizing), EC 5.5.1.6
   Isoliquiritigenin -> Liquiritigenin  (cytosol)
   Genes: QQR06594_1

4. flavanone lyase (decyclizing), EC 5.5.1.6
   Pinocembrin chalcone -> Pinocembrin  (cytosol)
   Genes: QQR06594_1

5. flavanone lyase (decyclizing), EC 5.5.1.6
   Butein -> Butin  (cytosol)
   Genes: QQR06594_1

6. Flavanone lyase (decyclizing), EC 5.5.1.6
   2'-Hydroxychalcone -> (2S)-Flavanone  (cytosol)
   Genes: QQR06594_1

7. Taxofolin isomerase, EC 5.5.1.6
   Taxifolin <-> Alphitonin-c0  (cytosol)
   Genes: QQR06594_1